A KEGG organism pathway
Organism: Sagittula sp. P11 (Prokaryotes > Bacteria > Alphaproteobacteria > Sagittula)
Projected from a reference pathway through KEGG orthologs, so not all of it need apply to this organism.

Reactions:
Succinate + Quinone => Fumarate + Hydroquinone. Quinone + Succinate <=> Hydroquinone + Fumarate (R02164, EC 1.3.5.1). Catalysed by succinate dehydrogenase flavoprotein subunit: CDO87_04360; succinate dehydrogenase iron-sulfur subunit: CDO87_04345; succinate dehydrogenase cytochrome b subunit: sdhC (CDO87_04370); succinate dehydrogenase membrane anchor subunit: sdhD (CDO87_04365).
Ubiquinone + NADH + H+ => Ubiquinol + NAD+. Ubiquinone + NADH + H+ + 4 H+ <=> Ubiquinol + NAD+ + 4 H+ (R11945, EC 7.1.1.2). Catalysed by NADH-quinone oxidoreductase subunit A: CDO87_18845; NADH-quinone oxidoreductase subunit B: CDO87_18850; NADH-quinone oxidoreductase subunit C: CDO87_18860; NADH-quinone oxidoreductase subunit D: CDO87_18865; NADH-quinone oxidoreductase subunit E: CDO87_18875; NADH-quinone oxidoreductase subunit F: CDO87_18895; NADH-quinone oxidoreductase subunit G: CDO87_18920; NADH-quinone oxidoreductase subunit H: CDO87_18930; NADH-quinone oxidoreductase subunit I: CDO87_18940; NADH-quinone oxidoreductase subunit J: CDO87_18950; NADH-quinone oxidoreductase subunit K: CDO87_18960; NADH-quinone oxidoreductase subunit L: CDO87_18965; NADH-quinone oxidoreductase subunit M: CDO87_18970; NADH-quinone oxidoreductase subunit N: CDO87_18975.

Other genes on the map:
petA (CDO87_11945): ubiquinol-cytochrome c reductase iron-sulfur subunit [K00411; EC 7.1.1.8]
CDO87_11940: cytochrome b [K00412]
CDO87_11935: cytochrome c1 [K00413]
CDO87_16010: protoheme IX farnesyltransferase [K02257; EC 2.5.1.141]
CDO87_15995: cytochrome c oxidase subunit 3 [K02276; EC 7.1.1.9]
ctaD (CDO87_01440): cytochrome c oxidase subunit I [K02274; EC 7.1.1.9]
ctaD (CDO87_12150): cytochrome c oxidase subunit I [K15408; EC 7.1.1.9]
coxB (CDO87_12155): cytochrome c oxidase subunit II [K02275; EC 7.1.1.9]
coxB (CDO87_16015): cytochrome c oxidase subunit II [K02275; EC 7.1.1.9]
CDO87_16000: cytochrome c oxidase assembly protein [K02258]
CDO87_20300: heme A synthase [K02259; EC 1.17.99.9]
ccoN (CDO87_04110): cytochrome-c oxidase, cbb3-type subunit I [K00404; EC 7.1.1.9]
ccoO (CDO87_04115): cytochrome-c oxidase, cbb3-type subunit II [K00405]
CDO87_04120: CcoQ/FixQ family Cbb3-type cytochrome c oxidase assembly chaperone [K00407]
ccoP (CDO87_04125): cytochrome-c oxidase, cbb3-type subunit III [K00406]
CDO87_12020: cytochrome d terminal oxidase subunit 1 [K00425; EC 7.1.1.7]
cydB (CDO87_12025): cytochrome d ubiquinol oxidase subunit II [K00426; EC 7.1.1.7]
CDO87_12030: cytochrome bd-I oxidase subunit CydX [K00424; EC 7.1.1.7]
CDO87_05960: cytochrome C [K08738]
CDO87_04045: cytochrome c family protein [K08738]
CDO87_21650: cytochrome C [K08738]
CDO87_22595: cytochrome C [K08738]
CDO87_22690: cytochrome c family protein [K08738]
CDO87_12840: F0F1 ATP synthase subunit alpha [K02111; EC 7.1.2.2, 7.2.2.1]
CDO87_02795: F0F1 ATP synthase subunit alpha [K02111; EC 7.1.2.2, 7.2.2.1]
atpD (CDO87_12850): F0F1 ATP synthase subunit beta [K02112; EC 7.1.2.2, 7.2.2.1]
CDO87_02830: F0F1 ATP synthase subunit beta [K02112; EC 7.1.2.2, 7.2.2.1]
CDO87_12845: F0F1 ATP synthase subunit gamma [K02115]
CDO87_02790: hypothetical protein [K02115]
CDO87_12835: F0F1 ATP synthase subunit delta [K02113]
atpC (CDO87_12855): ATP synthase F1 subunit epsilon [K02114]
CDO87_02825: F0F1 ATP synthase subunit epsilon [K02114]
CDO87_08715: F0F1 ATP synthase subunit A [K02108]
atpB (CDO87_02810): ATP synthase F0 subunit A [K02108]
CDO87_08700: ATP F0F1 synthase subunit B [K02109]
CDO87_08705: ATP F0F1 synthase subunit B' [K02109]
CDO87_02800: hypothetical protein [K02109]
CDO87_08710: F0F1 ATP synthase subunit C [K02110]
atpE (CDO87_02805): ATP synthase F0 subunit C [K02110]
CDO87_06695: manganese-dependent inorganic pyrophosphatase [K15986; EC 3.6.1.1]
CDO87_01610: RNA degradosome polyphosphate kinase [K00937; EC 2.7.4.1]
ppk2 (CDO87_19775): polyphosphate kinase 2 [K22468; EC 2.7.4.34]

This pathway is Oxidative phosphorylation - Sagittula sp. P11.
KEGG pathway sagu00190
Class: Metabolism > Energy metabolism

Modules complete in this genome:
Cytochrome c oxidase, cbb3-type (M00156)
Cytochrome bd ubiquinol oxidase (M00153)
NADH:quinone oxidoreductase, prokaryotes (M00144)
Succinate dehydrogenase, prokaryotes (M00149)
Cytochrome bc1 complex respiratory unit (M00151)
Cytochrome c oxidase, prokaryotes (M00155)
F-type ATPase, prokaryotes and chloroplasts (M00157)
